# Cardiolipin Biosynthesis CL(18:1(11Z)/18:2(9Z,12Z)/20:0/20:1(13Z)) (SMP0081805, PW082821)

Organism: Arabidopsis thaliana
Category: Metabolic

## Description
Cardiolipin (CL) is an important component of the inner mitochondrial membrane, and it is essential for the optimal function of numerous enzymes that are involved in mitochondrial energy metabolism (Wikipedia). Cardiolipin biosynthesis occurs mainly in the mitochondria. All membrane-localized enzymes are coloured dark green in the image. First, dihydroxyacetone phosphate (or glycerone phosphate) from glycolysis is used by the chloroplastic enzyme glycerol-3-phosphate dehydrogenase [NAD(+)] to synthesize sn-glycerol 3-phosphate. Second, the mitochondrial enzyme glycerol-3-phosphate acyltransferase esterifies an acyl-group to the sn-1 position of sn-glycerol 3-phosphate to form 1-acyl-sn-glycerol 3-phosphate (lysophosphatidic acid or LPA). Third, the enzyme 1-acyl-sn-glycerol-3-phosphate acyltransferase converts LPA into phosphatidic acid (PA or 1,2-diacyl-sn-glycerol 3-phosphate) by esterifying an acyl-group to the sn-2 position of the glycerol backbone. PA is then transferred to the inner mitochondrial membrane to continue cardiolipin synthesis. Fourth, magnesium-dependent phosphatidate cytidylyltransferase catalyzes the conversion of PA into CDP-diacylglycerol. Fifth, CDP-diacylglycerol--glycerol-3-phosphate 3-phosphatidyltransferase synthesizes phosphatidylglycerophosphate (PGP). Sixth, phosphatidylglycerophosphatase and protein-tyrosine phosphatase dephosphorylates PGP to form phosphatidylglycerol (PG). Last, cardiolipin synthase catalyzes the synthesis of cardiolipin by transferring a phosphatidyl group from a second CDP-diacylglycerol to PG. It requires a divalent metal cation cofactor.

## Proteins
Cardiolipin synthase (CMP-forming), mitochondrial (CLS, Q93YW7); Phosphatidate cytidylyltransferase 1 (CDS1, O04928); 1-acyl-sn-glycerol-3-phosphate acyltransferase 3 (LPAT3, Q9SYC8); Putative dual specificity protein phosphatase DSP8 (AT2G35680, Q9ZQP1); glycerol-3-phosphate acyltransferase 1 (GPAT1, Q9SHJ5); CDP-diacylglycerol--glycerol-3-phosphate 3-phosphatidyltransferase 1, chloroplastic (PGP1, O80952); Glycerol-3-phosphate dehydrogenase [NAD(+)] 1, chloroplastic (DHAPRD, Q9SCX9)

## Metabolites
CDP-DG(18:1(11Z)/18:2(9Z,12Z)); CDP-DG(20:0/20:1(13Z)); CL(18:1(11Z)/18:2(9Z,12Z)/20:0/20:1(13Z)); Coenzyme A; Cytidine monophosphate; Cytidine triphosphate; Dihydroxyacetone phosphate; Glycerol 3-phosphate; Hydrogen Ion; LPA(18:1(11Z)/0:0); Linoleoyl-CoA; NAD; NADH; PA(18:1(11Z)/18:2(9Z,12Z)); PG(18:1(11Z)/18:2(9Z,12Z)); PGP(18:1(11Z)/18:2(9Z,12Z)); Phosphate; Pyrophosphate; Water; cis-Vaccenoyl-CoA

## Reactions
1. NADH + Dihydroxyacetone phosphate + Hydrogen Ion => NAD + Glycerol 3-phosphate; enzyme: Glycerol-3-phosphate dehydrogenase [NAD(+)], chloroplastic (DHAPRD)
2. Glycerol 3-phosphate + cis-Vaccenoyl-CoA => Coenzyme A + LPA(18:1(11Z)/0:0); enzyme: glycerol-3-phosphate acyltransferase 1 (GPAT1)
3. Linoleoyl-CoA + LPA(18:1(11Z)/0:0) => Coenzyme A + PA(18:1(11Z)/18:2(9Z,12Z)); enzyme: 1-acyl-sn-glycerol-3-phosphate acyltransferase 3 (LPAT3)
4. Transport: PA(18:1(11Z)/18:2(9Z,12Z)) [Mitochondrial Outer Membrane] => PA(18:1(11Z)/18:2(9Z,12Z)) [Mitochondrial Inner Membrane]
5. PA(18:1(11Z)/18:2(9Z,12Z)) + Cytidine triphosphate => CDP-DG(18:1(11Z)/18:2(9Z,12Z)) + Pyrophosphate; enzyme: Phosphatidate cytidylyltransferase 1 (CDS1); EC 2.7.7.41
6. CDP-DG(18:1(11Z)/18:2(9Z,12Z)) + Glycerol 3-phosphate => Cytidine monophosphate + PGP(18:1(11Z)/18:2(9Z,12Z)); enzyme: CDP-diacylglycerol--glycerol-3-phosphate 3-phosphatidyltransferase 1, chloroplastic (PGP1); EC 2.7.8.5
7. PGP(18:1(11Z)/18:2(9Z,12Z)) + Water => PG(18:1(11Z)/18:2(9Z,12Z)) + Phosphate; enzyme: Putative dual specificity protein phosphatase DSP8 (AT2G35680)
8. CDP-DG(20:0/20:1(13Z)) + PG(18:1(11Z)/18:2(9Z,12Z)) => Cytidine monophosphate + CL(18:1(11Z)/18:2(9Z,12Z)/20:0/20:1(13Z)); enzyme: Cardiolipin synthase (CMP-forming), mitochondrial (CLS)

## Linked pathways
Glycolysis via Dihydroxyacetone phosphate